One subsystem of EMBL GEMs Parabacteroides johnsonii CL02T12C29, a genome-scale metabolic model of Parabacteroides johnsonii CL02T12C29: 110 reactions and 80 genes.
The model file names no subsystems; reactions are grouped by the subsystem or pathway that their identifiers have in BiGG, VMH, KEGG or MetaCyc, so a group may be only a fragment of its pathway.

1. 4-aminobenzoate synthase, EC 4.1.3.38
   4-amino-4-deoxychorismate => 4-Aminobenzoate + H+ + Pyruvate  (cytosol)
   Genes: WP_008154930.1

2. Dihydropteroate synthase, EC 2.5.1.15
   4-Aminobenzoate + 6-hydroxymethyl-dihydropterin pyrophosphate => Dihydropteroate + Diphosphate  (cytosol)
   Genes: WP_036607869.1

3. Dihydrofolate synthase, EC 6.3.2.17
   ATP + Dihydropteroate + L-Glutamate => ADP + 7,8-Dihydrofolate + H+ + Phosphate  (cytosol)
   Genes: WP_008157582.1

4. Dihydrofolate reductase, EC 1.5.1.3
   7,8-Dihydrofolate + H+ + NADPH <=> NADP+ + 5,6,7,8-Tetrahydrofolate  (cytosol)
   Genes: WP_008152545.1

5. 1-deoxy-D-xylulose 5-phosphate synthase, EC 2.2.1.7
   Glyceraldehyde 3-phosphate + H+ + Pyruvate => CO2 + 1-deoxy-D-xylulose 5-phosphate  (cytosol)
   Genes: WP_008154522.1

6. 1-deoxy-D-xylulose reductoisomerase, EC 1.1.1.267
   1-deoxy-D-xylulose 5-phosphate + H+ + NADPH => 2-C-methyl-D-erythritol 4-phosphate + NADP+  (cytosol)
   Genes: WP_008155159.1

7. 2-C-methyl-D-erythritol 4-phosphate cytidylyltransferase, EC 2.7.7.60
   2-C-methyl-D-erythritol 4-phosphate + CTP + H+ => 4-(cytidine 5'-diphospho)-2-C-methyl-D-erythritol + Diphosphate  (cytosol)
   Genes: WP_008153939.1

8. 4-(cytidine 5'-diphospho)-2-C-methyl-D-erythritol kinase, EC 2.7.1.148
   4-(cytidine 5'-diphospho)-2-C-methyl-D-erythritol + ATP => 2-phospho-4-(cytidine 5'-diphospho)-2-C-methyl-D-erythritol + ADP + H+  (cytosol)
   Genes: WP_008157580.1

9. 2-C-methyl-D-erythritol 2,4-cyclodiphosphate synthase, EC 4.6.1.12
   2-phospho-4-(cytidine 5'-diphospho)-2-C-methyl-D-erythritol => 2-C-methyl-D-erythritol 2,4-cyclodiphosphate + CMP  (cytosol)
   Genes: WP_005634408.1

10. Pyridoxine 5'-phosphate synthase
   1-deoxy-D-xylulose 5-phosphate + NAD+ + O-Phospho-4-hydroxy-L-threonine => CO2 + H+ + 2 H2O + NADH + Pyridoxine 5'-phosphate + Phosphate  (cytosol)
   Genes: WP_008154873.1 or (WP_008153509.1 and WP_008154873.1)

11. Pyridoxine 5'-phosphate oxidase, EC 1.4.3.5
   O2 + Pyridoxine 5'-phosphate => Hydrogen peroxide + Pyridoxal 5'-phosphate  (cytosol)

12. D-alanine transaminase
   D-Alanine + Pyridoxal 5'-phosphate => Pyridoxamine 5'-phosphate + Pyruvate  (cytosol)
   Genes: WP_008157671.1

13. Hypothetical enyme, EC 3.1.3.74
   H2O + Pyridoxamine 5'-phosphate => Phosphate + Pyridoxamine  (cytosol)

14. Pyridoxamine kinase, EC 2.7.1.35
   ATP + Pyridoxamine => ADP + H+ + Pyridoxamine 5'-phosphate  (cytosol)
   Genes: WP_008155673.1

15. Pyridoxamine 5'-phosphate oxidase, EC 1.4.3.5
   H2O + O2 + Pyridoxamine 5'-phosphate => Hydrogen peroxide + Ammonium + Pyridoxal 5'-phosphate  (cytosol)

16. Alanine transaminase
   L-Alanine + Pyridoxal 5'-phosphate => Pyridoxamine 5'-phosphate + Pyruvate  (cytosol)
   Genes: WP_008157671.1

17. Pyridoxal 5-phosphate phosphatase, EC 3.1.3.74
   H2O + Pyridoxal 5'-phosphate => Phosphate + Pyridoxal  (cytosol)
   Genes: WP_008148604.1 or WP_008149197.1

18. Pyridoxal kinase, EC 2.7.1.35
   ATP + Pyridoxal => ADP + H+ + Pyridoxal 5'-phosphate  (cytosol)
   Genes: WP_008155673.1

19. Pyridoxine 5-phosphate phosphatase, EC 3.1.3.74
   H2O + Pyridoxine 5'-phosphate => Phosphate + Pyridoxine  (cytosol)

20. Pyridoxine kinase, EC 2.7.1.35
   ATP + Pyridoxine => ADP + H+ + Pyridoxine 5'-phosphate  (cytosol)
   Genes: WP_008155673.1

21. Thiazole phosphate synthesis
   ATP + L-Cysteine + 1-deoxy-D-xylulose 5-phosphate + L-Tyrosine => 4-Methyl-5-(2-phosphoethyl)-thiazole + L-Alanine + AMP + CO2 + H+ + H2O + Diphosphate + 4-Hydroxy-benzyl alcohol  (cytosol)

22. Thiamine-phosphate diphosphorylase, EC 2.5.1.3
   2-Methyl-4-amino-5-hydroxymethylpyrimidine diphosphate + 4-Methyl-5-(2-phosphoethyl)-thiazole + H+ => Diphosphate + Thiamin monophosphate  (cytosol)
   Genes: WP_008148124.1 or WP_008157852.1

23. Thiamine-phosphate kinase, EC 2.7.4.16
   ATP + Thiamin monophosphate => ADP + Thiamine diphosphate  (cytosol)
   Genes: WP_008149804.1

24. 4-amino-2-methyl-5-phosphomethylpyrimidine synthetase
   5-amino-1-(5-phospho-D-ribosyl)imidazole + H2O => 4-Amino-2-methyl-5-phosphomethylpyrimidine + 2 Formate + 4 H+  (cytosol)
   Genes: WP_008148125.1

25. Phosphomethylpyrimidine kinase, EC 2.7.4.7
   4-Amino-2-methyl-5-phosphomethylpyrimidine + ATP => 2-Methyl-4-amino-5-hydroxymethylpyrimidine diphosphate + ADP  (cytosol)
   Genes: WP_008157852.1

26. 2-Methyl-4-amino-5-hydroxymethylpyrimidine diphosphatase
   2-Methyl-4-amino-5-hydroxymethylpyrimidine diphosphate + H2O => 4-Amino-2-methyl-5-phosphomethylpyrimidine + H+ + Phosphate  (cytosol)
   Genes: WP_008149197.1

27. 4-amino-2-methyl-5-phosphomethylpyrimidine synthetase
   5-amino-1-(5-phospho-D-ribosyl)imidazole + H2O + NAD+ => 4-Amino-2-methyl-5-phosphomethylpyrimidine + 2 Formate + 3 H+ + NADH  (cytosol)
   Genes: WP_008148125.1

28. Aspartate 1-decarboxylase, EC 4.1.1.15
   L-Aspartate + H+ => Beta-Alanine + CO2  (cytosol)
   Genes: WP_005646588.1

29. Pantothenate synthase, EC 6.3.2.1
   Beta-Alanine + ATP + (R)-Pantoate => AMP + H+ + (R)-Pantothenate + Diphosphate  (cytosol)
   Genes: WP_005646584.1 or WP_008152559.1

30. Pantothenate kinase, EC 2.7.1.33
   ATP + (R)-Pantothenate => D-4'-Phosphopantothenate + ADP + H+  (cytosol)
   Genes: WP_081582531.1

31. Phosphopantothenate-cysteine ligase, EC 6.3.2.5
   D-4'-Phosphopantothenate + CTP + L-Cysteine => N-((R)-4-Phosphopantothenoyl)-L-cysteine + CMP + H+ + Diphosphate  (cytosol)
   Genes: WP_036608457.1

32. Phosphopantothenoylcysteine decarboxylase, EC 4.1.1.36
   N-((R)-4-Phosphopantothenoyl)-L-cysteine + H+ => CO2 + Pantetheine 4'-phosphate  (cytosol)
   Genes: WP_036608457.1

33. Pantetheine-phosphate adenylyltransferase, EC 2.7.7.3
   ATP + H+ + Pantetheine 4'-phosphate => Dephospho-CoA + Diphosphate  (cytosol)
   Genes: WP_008147049.1

34. Dephospho-CoA kinase, EC 2.7.1.24
   ATP + Dephospho-CoA => ADP + CoA + H+  (cytosol)
   Genes: WP_008155421.1

35. L-aspartate oxidase
   L-Aspartate + Ubiquinone-8 => H+ + Iminoaspartate + Ubiquinol-8  (cytosol)
   Genes: WP_008146789.1

36. Quinolinate synthase, EC 2.5.1.72
   Dihydroxyacetone phosphate + Iminoaspartate => 2 H2O + Phosphate + Quinolinate  (cytosol)
   Genes: WP_008156079.1

37. Nicotinate-nucleotide diphosphorylase (carboxylating), EC 2.4.2.19
   2 H+ + 5-Phospho-alpha-D-ribose 1-diphosphate + Quinolinate => CO2 + Nicotinate D-ribonucleotide + Diphosphate  (cytosol)
   Genes: WP_008149865.1

38. L-aspartate oxidase
   L-Aspartate + Menaquinone 8 => H+ + Iminoaspartate + Menaquinol 8  (cytosol)
   Genes: WP_008146789.1

39. L-aspartate oxidase, EC 1.5.99
   L-Aspartate + Fumarate => H+ + Iminoaspartate + Succinate  (cytosol)
   Genes: WP_008146789.1

40. L-aspartate oxidase, EC 1.4.3.16
   L-Aspartate + O2 => H+ + Hydrogen peroxide + Iminoaspartate  (cytosol)
   Genes: WP_008146789.1

41. Biotin synthase, EC 2.8.1.6
   Dethiobiotin + 2 Sulfur <=> Biotin + Hydrogen sulfide  (cytosol)

42. Biotin synthase, EC 2.8.1.6
   S-Adenosyl-L-methionine + Dethiobiotin + Sulfur => Biotin + 5'-Deoxyadenosine + H+ + L-Methionine  (cytosol)
   Genes: WP_008155170.1

43. 5'-deoxyadenosine nuclosidase
   5'-Deoxyadenosine + H2O => 5'-deoxyribose + Adenine  (cytosol)

44. 3,4-Dihydroxy-2-butanone-4-phosphate synthase, EC 4.1.99.12
   D-Ribulose 5-phosphate => 3,4-dihydroxy-2-butanone 4-phosphate + Formate + H+  (cytosol)
   Genes: WP_008152915.1

45. Riboflavin synthase, EC 2.5.1.78
   4-(1-D-Ribitylamino)-5-aminouracil + 3,4-dihydroxy-2-butanone 4-phosphate => 6,7-Dimethyl-8-(1-D-ribityl)lumazine + 2 H2O + Phosphate  (cytosol)
   Genes: WP_008148823.1 or (WP_008148823.1 and WP_008158636.1)

46. Riboflavin synthase, EC 2.5.1.9
   2 6,7-Dimethyl-8-(1-D-ribityl)lumazine => 4-(1-D-Ribitylamino)-5-aminouracil + Riboflavin  (cytosol)
   Genes: WP_008148823.1 or (WP_008148823.1 and WP_008158636.1)

47. Riboflavin kinase, EC 2.7.1.26
   ATP + Riboflavin => ADP + FMN + H+  (cytosol)
   Genes: WP_008156246.1

48. FMN adenylyltransferase, EC 2.7.7.2
   ATP + FMN + H+ => FAD + Diphosphate  (cytosol)
   Genes: WP_008156246.1

49. FMN reductase, EC 1.5.1.42
   FMN + H+ + NADH => Reduced FMN + NAD+  (cytosol)
   Genes: WP_008155274.1

50. 1-hydroxy-2-methyl-2-(E)-butenyl 4-diphosphate reductase (dmpp), EC 1.17.1.2
   H+ + 1-hydroxy-2-methyl-2-(E)-butenyl 4-diphosphate + NADH => Dimethylallyl diphosphate + H2O + NAD+  (cytosol)
   Genes: WP_008146017.1 or WP_008154386.1

51. Dimethylallyltranstransferase, EC 2.5.1.1
   Dimethylallyl diphosphate + Isopentenyl diphosphate => Geranyl diphosphate + Diphosphate  (cytosol)
   Genes: WP_008154383.1 or WP_008156141.1

52. Geranyltranstransferase, EC 2.5.1.10
   Geranyl diphosphate + Isopentenyl diphosphate => Farnesyl diphosphate + Diphosphate  (cytosol)
   Genes: WP_008154383.1 or WP_008156141.1

53. Octaprenyl pyrophosphate synthase, EC 2.5.1.90
   Farnesyl diphosphate + 5 Isopentenyl diphosphate => All-trans-Octaprenyl diphosphate + 5 Diphosphate  (cytosol)
   Genes: WP_008156141.1

54. 1,4-dihydroxy-2-naphthoate octaprenyltransferase
   1,4-Dihydroxy-2-naphthoate + All-trans-Octaprenyl diphosphate => 2-Demethylmenaquinone 8 + CO2 + H+ + Diphosphate  (cytosol)
   Genes: WP_036607485.1

55. 1,4-dihydroxy-2-naphthoate octaprenyltransferase, EC 2.5.1.74
   1,4-Dihydroxy-2-naphthoate + H+ + All-trans-Octaprenyl diphosphate => 2-Demethylmenaquinol 8 + CO2 + Diphosphate  (cytosol)
   Genes: WP_036607485.1

56. S-adenosylmethione:2-demthylmenaquinole methyltransferase (menaquinone 8), EC 2.1.1.163
   2-Demethylmenaquinol 8 + S-Adenosyl-L-methionine => S-Adenosyl-L-homocysteine + H+ + Menaquinol 8  (cytosol)
   Genes: WP_008148980.1

57. Undecaprenyl diphosphate synthase, EC 2.5.1, 2.5.1.31, 2.5.1.
   Farnesyl diphosphate + 8 Isopentenyl diphosphate => 8 Diphosphate + Undecaprenyl diphosphate  (cytosol)
   Genes: WP_008152618.1

58. Isopentenyl-diphosphate D-isomerase, EC 5.3.3.2
   Isopentenyl diphosphate <=> Dimethylallyl diphosphate  (cytosol)
   Genes: WP_008158431.1

59. Erythrose 4-phosphate dehydrogenase, EC 1.2.1.72
   D-Erythrose 4-phosphate + H2O + NAD+ <=> 4-Phospho-D-erythronate + 2 H+ + NADH  (cytosol)
   Genes: WP_008150529.1

60. Erythronate 4-phosphate (4per) dehydrogenase, EC 1.1.1.290
   4-Phospho-D-erythronate + NAD+ <=> H+ + NADH + 2-Oxo-3-hydroxy-4-phosphobutanoate  (cytosol)
   Genes: WP_008150728.1 or WP_008155907.1

61. O-Phospho-4-hydroxy-L-threonine:2-oxoglutarate aminotransferase, EC 2.6.1.52
   L-Glutamate + 2-Oxo-3-hydroxy-4-phosphobutanoate <=> 2-Oxoglutarate + O-Phospho-4-hydroxy-L-threonine  (cytosol)
   Genes: WP_008150730.1

62. 4-Hydroxy-L-threonine synthase, EC 4.2.3.1
   H2O + O-Phospho-4-hydroxy-L-threonine => 4-Hydroxy-L-threonine + Phosphate  (cytosol)
   Genes: WP_008155600.1

63. 4-Hydroxy-L-threonine kinase, EC 2.7.1
   4-Hydroxy-L-threonine + ATP => ADP + H+ + O-Phospho-4-hydroxy-L-threonine  (cytosol)

64. GDP diphosphokinase, EC 2.7.6.5
   ATP + GDP => AMP + H+ + Guanosine 3',5'-bis(diphosphate)  (cytosol)
   Genes: WP_036607911.1

65. Guanosine-3',5'-bis(diphosphate) 3'-diphosphatase, EC 3.1.7.2
   H2O + Guanosine 3',5'-bis(diphosphate) => GDP + Diphosphate  (cytosol)
   Genes: WP_008157145.1 or WP_036607911.1

66. Glutathione oxidoreductase, EC 1.8.1.7
   Oxidized glutathione + H+ + NADPH <=> 2 Reduced glutathione + NADP+  (cytosol)
   Genes: WP_008158293.1

67. GTP cyclohydrolase I, EC 3.5.4.16
   GTP + H2O => 2-Amino-4-hydroxy-6-(erythro-1,2,3-trihydroxypropyl)dihydropteridine triphosphate + Formate + H+  (cytosol)
   Genes: WP_008151659.1 or WP_008153246.1

68. Dihydroneopterin triphosphate pyrophosphatase, EC 3.6.1.67
   2-Amino-4-hydroxy-6-(erythro-1,2,3-trihydroxypropyl)dihydropteridine triphosphate + H2O => Dihydroneopterin monophosphate + H+ + Diphosphate  (cytosol)
   Genes: WP_008157335.1

69. Dihydroneopterin monophosphate dephosphorylase, EC 3.6.1.-
   Dihydroneopterin monophosphate + H2O => Dihydroneopterin + Phosphate  (cytosol)
   Genes: WP_008157335.1

70. Dihydroneopterin aldolase reversible, EC 4.1.2.25
   Dihydroneopterin <=> 6-hydroxymethyl dihydropterin + Glycolaldehyde  (cytosol)
   Genes: WP_008154486.1

71. 6-hydroxymethyl-dihydropterin pyrophosphokinase, EC 2.7.6.3
   6-hydroxymethyl dihydropterin + ATP => 6-hydroxymethyl-dihydropterin pyrophosphate + AMP + H+  (cytosol)
   Genes: WP_008150012.1

72. GTP cyclohydrolase II (25drapp), EC 3.5.4.25
   GTP + 3 H2O => 2,5-Diamino-6-(ribosylamino)-4-(3H)-pyrimidinone 5'-phosphate + Formate + 2 H+ + Diphosphate  (cytosol)
   Genes: WP_008152915.1

73. Diaminohydroxyphosphoribosylaminopryrimidine deaminase (25drapp), EC 3.5.4.26
   2,5-Diamino-6-(ribosylamino)-4-(3H)-pyrimidinone 5'-phosphate + H+ + H2O => 5-Amino-6-(5'-phosphoribosylamino)uracil + Ammonium  (cytosol)
   Genes: WP_008154367.1

74. 5-amino-6-(5-phosphoribosylamino)uracil reductase, EC 1.1.1.193
   5-Amino-6-(5'-phosphoribosylamino)uracil + H+ + NADPH => 5-Amino-6-(5'-phosphoribitylamino)uracil + NADP+  (cytosol)
   Genes: WP_008154367.1

75. Pyrimidine phosphatase, EC 3.1.3.-
   5-Amino-6-(5'-phosphoribitylamino)uracil + H2O => 4-(1-D-Ribitylamino)-5-aminouracil + Phosphate  (cytosol)

76. GTP diphosphokinase, EC 2.7.6.5
   ATP + GTP => AMP + Guanosine 3'-diphosphate 5'-triphosphate + H+  (cytosol)
   Genes: WP_036607911.1

77. Guanosine 3'-diphosphate 5'-triphosphate 3'-diphosphatase, EC 3.1.7.2
   Guanosine 3'-diphosphate 5'-triphosphate + H2O => GTP + Diphosphate  (cytosol)
   Genes: WP_008157145.1 or WP_036607911.1

78. Hydroxymethylpyrimidine kinase (ATP), EC 2.7.1.49
   4-Amino-5-hydroxymethyl-2-methylpyrimidine + ATP => 4-Amino-2-methyl-5-phosphomethylpyrimidine + ADP + H+  (cytosol)
   Genes: WP_008155673.1 or WP_008157852.1

79. Isochorismate synthase, EC 5.4.4.2
   Chorismate <=> Isochorismate  (cytosol)
   Genes: WP_008158107.1

80. 1-hydroxy-2-methyl-2-(E)-butenyl 4-diphosphate reductase (ipdp), EC 1.17.1.2
   H+ + 1-hydroxy-2-methyl-2-(E)-butenyl 4-diphosphate + NADH => H2O + Isopentenyl diphosphate + NAD+  (cytosol)
   Genes: WP_008146017.1 or WP_008154386.1

81. Lipoyl(octanoyl) transferase
   H+ + Octanoyl-ACP (n-C8:0ACP) => Acyl carrier protein + Octanoate (protein bound)  (cytosol)
   Genes: WP_008158510.1

82. Lipoate synthase
   [4Fe-4S] iron-sulfur cluster + 2 S-Adenosyl-L-methionine + H+ + NAD+ + Octanoate (protein bound) => [2Fe-2S] iron-sulfur cluster + 2 5'-Deoxyadenosine + 2 Fe2+ + Lipoate (protein bound) + 2 L-Methionine + NADH  (cytosol)
   Genes: WP_008156908.1

83. Biotin synthase
   [2Fe-2S] iron-sulfur cluster + S-Adenosyl-L-methionine + Dethiobiotin => [2Fe-1S] desulfurated iron-sulfur cluster + Biotin + 5'-Deoxyadenosine + H+ + L-Methionine  (cytosol)
   Genes: WP_008155170.1

84. SUF [2Fe-2S] regeneration
   [2Fe-1S] desulfurated iron-sulfur cluster + ATP + H2O + SufBCD scaffold complex + SufSE with bound sulfur => ADP + 5 H+ + Phosphate + SufBCD with bound [2Fe-2S] cluster + SufSE sulfur acceptor complex  (cytosol)
   Genes: WP_008152808.1 and WP_008152818.1 and WP_008152865.1 and WP_008152867.1 and WP_008154178.1

85. SUF [2Fe-2S] Synthesis II
   ATP + FADH2 + 2 Fe2+ + H2O + SufBCD with bound [2Fe-2S] cluster + 2 SufSE with bound sulfur => ADP + FAD + 7 H+ + Phosphate + SufBCD with two bound [2Fe-2S] clusters + 2 SufSE sulfur acceptor complex  (cytosol)

86. SUF [4Fe-4S] Reduction
   FADH2 + 2 H+ + SufBCD with two bound [2Fe-2S] clusters => FAD + SufBCD with bound [4Fe-4S] cluster  (cytosol)
   Genes: WP_008152865.1 and WP_008152867.1 and WP_008154178.1

87. SUF [4Fe-4S] Transfer
   4 H+ + SufBCD with bound [4Fe-4S] cluster => [4Fe-4S] iron-sulfur cluster + SufBCD scaffold complex  (cytosol)

88. SUF Cysteine desulfuration
   L-Cysteine + SufSE sulfur acceptor complex => L-Alanine + SufSE with bound sulfur  (cytosol)
   Genes: WP_008152808.1 and WP_008152818.1

89. Ferrochelatase, EC 4.99.1.1
   Fe2+ + Protoporphyrin => 2 H+ + Protoheme  (cytosol)

90. 3-methyl-2-oxobutanoate hydroxymethyltransferase, EC 2.1.2.11
   3-Methyl-2-oxobutanoate + H2O + 5,10-Methylenetetrahydrofolate => 2-Dehydropantoate + 5,6,7,8-Tetrahydrofolate  (cytosol)
   Genes: WP_008150140.1

91. 2-dehydropantoate 2-reductase, EC 1.1.1.169
   2-Dehydropantoate + H+ + NADPH => NADP+ + (R)-Pantoate  (cytosol)
   Genes: WP_008155671.1

92. NAD diphosphatase, EC 3.6.1.9
   H2O + NAD+ => AMP + 2 H+ + NMN  (cytosol)
   Genes: WP_008154092.1 or WP_008157930.1

93. Nicotinamide-nucleotide adenylyltransferase, EC 2.7.7.18
   ATP + H+ + NMN => NAD+ + Diphosphate  (cytosol)
   Genes: WP_008155461.1

94. NAD kinase, EC 2.7.1.23
   ATP + NAD+ => ADP + H+ + NADP+  (cytosol)
   Genes: WP_008145807.1

95. NAD synthase (nh3), EC 6.3.1.5
   ATP + Deamino-NAD+ + Ammonium => AMP + H+ + NAD+ + Diphosphate  (cytosol)
   Genes: WP_036608224.1

96. Nicotinamidase, EC 3.5.1.19
   H2O + Nicotinamide => Nicotinate + Ammonium  (cytosol)

97. Octanoate non-lipoylated apo domain ligase
   ATP + H+ + Octanoate (n-C8:0) => AMP + Octanoate (protein bound) + Diphosphate  (cytosol)
   Genes: WP_036608454.1

98. O-succinylbenzoate-CoA synthase, EC 4.2.1.113
   2-Succinyl-6-hydroxy-2,4-cyclohexadiene-1-carboxylate => H2O + O-Succinylbenzoate  (cytosol)
   Genes: WP_008158135.1

99. O-succinylbenzoate-CoA ligase, EC 6.2.1.26
   ATP + CoA + O-Succinylbenzoate => AMP + Diphosphate + O-Succinylbenzoyl-CoA  (cytosol)
   Genes: WP_008158137.1

100. Naphthoate synthase, EC 4.1.3.36
   O-Succinylbenzoyl-CoA => CoA + 1,4-Dihydroxy-2-naphthoate  (cytosol)
   Genes: WP_008158132.1

101. Coproporphyrinogen oxidase (O2 required), EC 1.3.3.3
   Coproporphyrinogen III + 2 H+ + O2 => 2 CO2 + 2 H2O + Protoporphyrinogen IX  (cytosol)
   Genes: WP_008154395.1

102. Protoporphyrinogen oxidase (aerobic), EC 1.3.3.4
   1.5 O2 + Protoporphyrinogen IX => 3 H2O + Protoporphyrin  (cytosol)
   Genes: WP_008154364.1

103. Oxygen Independent coproporphyrinogen-III oxidase, EC 1.3.99.22
   2 S-Adenosyl-L-methionine + Coproporphyrinogen III => 2 CO2 + 2 5'-Deoxyadenosine + 2 L-Methionine + Protoporphyrinogen IX  (cytosol)
   Genes: WP_008151074.1

104. Glutamate-1-semialdehyde aminotransferase, EC 5.4.3.8
   L-Glutamate 1-semialdehyde <=> 5-Amino-4-oxopentanoate  (cytosol)

105. Porphobilinogen synthase, EC 4.2.1.24
   2 5-Amino-4-oxopentanoate => H+ + 2 H2O + Porphobilinogen  (cytosol)

106. Hydroxymethylbilane synthase, EC 4.3.1.8
   H2O + 4 Porphobilinogen => Hydroxymethylbilane + 4 Ammonium  (cytosol)

107. Uroporphyrinogen-III synthase, EC 4.2.1.75
   Hydroxymethylbilane => H2O + Uroporphyrinogen III  (cytosol)

108. Uroporphyrinogen decarboxylase (uroporphyrinogen III), EC 4.1.1.37
   4 H+ + Uroporphyrinogen III => 4 CO2 + Coproporphyrinogen III  (cytosol)

109. Glutamyl-tRNA reductase, EC 1.2.1.70
   L-Glutamyl-tRNA(Glu) + H+ + NADPH => L-Glutamate 1-semialdehyde + NADP+ + TRNA (Glu)  (cytosol)

110. Glutamyl-tRNA synthetase, EC 6.1.1.24
   ATP + L-Glutamate + TRNA (Glu) => AMP + L-Glutamyl-tRNA(Glu) + Diphosphate  (cytosol)
   Genes: WP_008151449.1

Genes: WP_008149197.1, WP_008155600.1, WP_008154930.1, WP_008157671.1, WP_008148980.1, WP_008148125.1, WP_008154367.1, WP_005646588.1, WP_008146789.1, WP_008155170.1, WP_008157580.1, WP_008154395.1, WP_008151074.1, WP_008152915.1, WP_008152545.1, WP_008157582.1, WP_036607485.1, WP_008154486.1, WP_036607869.1, WP_008154383.1, WP_008156141.1, WP_008146017.1, WP_008154386.1, WP_008157335.1, WP_008155421.1, WP_008155671.1, WP_008155159.1, WP_008154522.1, WP_008150529.1, WP_008156246.1, WP_008155274.1, WP_036607911.1, WP_008157145.1, WP_008151449.1, WP_008158293.1, WP_008151659.1, WP_008153246.1, WP_008155673.1, WP_008157852.1, WP_008150012.1, WP_008158107.1, WP_008158431.1, WP_008158510.1, WP_008156908.1, WP_005634408.1, WP_008153939.1, WP_008150140.1, WP_008154092.1, WP_008157930.1, WP_008145807.1, WP_036608224.1, WP_008155461.1, WP_008149865.1, WP_008158132.1, WP_036608454.1, WP_008150730.1, WP_005646584.1, WP_008152559.1, WP_008154873.1, WP_008153509.1, WP_008150728.1, WP_008155907.1, WP_081582531.1, WP_036608457.1, WP_008154364.1, WP_008147049.1, WP_008148604.1, WP_008156079.1, WP_008148823.1, WP_008158636.1, WP_008152808.1, WP_008152818.1, WP_008152865.1, WP_008152867.1, WP_008154178.1, WP_008158137.1, WP_008158135.1, WP_008149804.1, WP_008148124.1, WP_008152618.1

Subsystem: Cofactor and Prosthetic Group Biosynthesis